Glycerophospholipid metabolism in Burkholderia xenovorans (strain LB400)
Subsystem of Path2Models BMID000000141567, a genome-scale metabolic model of Burkholderia xenovorans (strain LB400). It holds 26 reactions and 53 genes.
The model assigns no subsystems; reactions are grouped by the KEGG pathway of their KEGG reaction, so a group may be only a fragment of its pathway. Arrows are two-way because the pipeline did not curate directions.

- H(+) + CMP + 3-sn-phosphatidyl-L-serine ⇌ a CDP-diacylglycerol + L-serine in the intracellular. CDP-diacylglycerol:L-serine 3-phosphatidyltransferase (EC 2.7.8.8), encoded by Bxe_A3227 or MetaCyc_GJII_1247_MONOMER.
- H(+) + diphosphate(3-) + a CDP-diacylglycerol ⇌ H(+) + a 1,2-diacylglycerol-3-phosphate + CTP(3-) in the intracellular. CTP:phosphatidate cytidyltransferase (EC 2.7.7.41), encoded by Bxe_A1687 or MetaCyc_GJII_2840_MONOMER.
- a 1,2-diacylglycerol-3-phosphate + CoA ⇌ 1-acyl-sn-glycerol 3-phosphate + acyl-CoA in the intracellular. acyl-CoA:1-acyl-sn-glycerol-3-phosphate 2-O-acyltransferase (EC 2.3.1.51), encoded by Bxe_A3806 or Bxe_A4015 or Bxe_B1022 or MetaCyc_GJII_6629_MONOMER or MetaCyc_GJII_453_MONOMER or MetaCyc_GJII_664_MONOMER or MetaCyc_GJII_3618_MONOMER.
- CoA + 1-acyl-sn-glycerol 3-phosphate ⇌ acyl-CoA + sn-glycerol 3-phosphate(2-) in the intracellular. acyl-CoA:sn-glycerol-3-phosphate 1-O-acyltransferase (EC 2.3.1.15), encoded by Bxe_A0753 or Bxe_A1071 or MetaCyc_GJII_3471_MONOMER or MetaCyc_GJII_3796_MONOMER.
- H2O + sn-glycerol 3-phosphate(2-) ⇌ H(+) + 1,2-diacyl-sn-glycerol + sn-glycerol 3-phosphate(2-) in the intracellular. Phosphatidylglycerol cholinephosphohydrolase (EC 3.1.4.3), encoded by Bxe_A0663 or Bxe_A1301 or Bxe_A1415 or Bxe_A2871 or Bxe_B0211.
- H(+) + a 1,2-diacylglycerol-3-phosphate + ADP ⇌ ATP + 1,2-diacyl-sn-glycerol in the intracellular. ATP:1,2-diacylglycerol 3-phosphotransferase (EC 2.7.1.107), encoded by Bxe_A3238 or MetaCyc_GJII_1236_MONOMER.
- H(+) + choline phosphate + 1,2-diacyl-sn-glycerol ⇌ a 1,2-diacyl-sn-glycero-3-phosphocholine + H2O in the intracellular. Phosphatidylcholine cholinephosphohydrolase (EC 3.1.4.3), encoded by Bxe_A0663 or Bxe_A1301 or Bxe_A1415 or Bxe_A2871 or Bxe_B0211 or MetaCyc_GJII_1610_MONOMER or MetaCyc_GJII_7440_MONOMER or MetaCyc_GJII_3121_MONOMER or MetaCyc_GJII_3887_MONOMER.
- H(+) + a 1,2-diacylglycerol-3-phosphate + choline ⇌ a 1,2-diacyl-sn-glycero-3-phosphocholine + H2O in the intracellular. Phosphatidylcholine phosphatidohydrolase (EC 3.1.4.4), encoded by MetaCyc_GJII_2378_MONOMER or MetaCyc_GJII_3506_MONOMER.
- H(+) + 2-acylglycerophosphocholine + fatty acid anion ⇌ H(+) + a 1,2-diacyl-sn-glycero-3-phosphocholine + H2O in the intracellular. Phosphatidylcholine 1-acylhydrolase (EC 3.1.1.32), encoded by MetaCyc_GJII_2583_MONOMER.
- H(+) + fatty acid anion + 1-acylglycerophosphocholine ⇌ H(+) + a 1,2-diacyl-sn-glycero-3-phosphocholine + H2O in the intracellular. Phosphatidylcholine 2-acylhydrolase (EC 3.1.1.4), no gene assigned.
- H2O + sn-glycero-3-phosphoethanolamine zwitterion ⇌ phosphoethanolamine + 1,2-diacyl-sn-glycerol in the intracellular. Phosphatidylethanolamine ethanolaminephosphohydrolase (EC 3.1.4.3), encoded by Bxe_A0663 or Bxe_A1301 or Bxe_A1415 or Bxe_A2871 or Bxe_B0211.
- 1,2-diacyl-sn-glycerol + phosphate ⇌ a 1,2-diacylglycerol-3-phosphate + H2O in the intracellular. 1,2-diacyl-sn-glycerol 3-phosphate phosphohydrolase (EC 3.1.3.4, 3.1.3.81), encoded by Bxe_A3238.
- H2O + a CDP-diacylglycerol ⇌ 2 H(+) + a 1,2-diacylglycerol-3-phosphate + CMP in the intracellular. CDP-diacylglycerol phosphatidylhydrolase (EC 3.6.1.26), encoded by Bxe_B1010 or MetaCyc_GJII_6641_MONOMER.
- H(+) + a 1,2-diacylglycerol-3-phosphate + CDP ⇌ 1,2-diacyl-sn-glycerol + CTP(3-) in the intracellular. CTP:1,2-diacyl-sn-glycerol 3-phosphotransferase (EC 2.7.1.174), encoded by Bxe_A3238.
- H2O + sn-glycero-3-phosphoethanolamine zwitterion ⇌ H(+) + ethanolamine + sn-glycerol 3-phosphate(2-) in the intracellular. sn-Glycero-3-phosphoethanolamine glycerophosphohydrolase (EC 3.1.4.2, 3.1.4.46), encoded by Bxe_A0449 or Bxe_A4202.
- NH4(+) + acetaldehyde ⇌ ethanolamine in the intracellular. ethanolamine ammonia-lyase (acetaldehyde-forming) (EC 4.3.1.7), encoded by Bxe_A4443 or Bxe_A4444 or MetaCyc_GJII_19_MONOMER or MetaCyc_GJII_20_MONOMER.
- ethanolamine + 3-sn-phosphatidyl-L-serine ⇌ sn-glycero-3-phosphoethanolamine zwitterion + L-serine in the intracellular. L-1-phosphatidylethanolamine:L-serine phosphatidyltransferase (EC 2.7.8.29), encoded by Bxe_A3228 or Bxe_C0076.
- H(+) + 3-sn-phosphatidyl-L-serine ⇌ CO(2) + sn-glycero-3-phosphoethanolamine zwitterion in the intracellular. Phsophatidyl-L-serine carboxy-lyase (EC 4.1.1.65), encoded by Bxe_A3228 or Bxe_C0076 or MetaCyc_GJII_7731_MONOMER or MetaCyc_GJII_1246_MONOMER.
- H(+) + NADH(2-) + glycerone phosphate ⇌ sn-glycerol 3-phosphate(2-) + NAD(+) in the intracellular. sn-Glycerol-3-phosphate:NAD+ 2-oxidoreductase (EC 1.1.1.261, 1.1.1.8, 1.1.1.94), encoded by Bxe_A4177.
- H(+) + NADPH + glycerone phosphate ⇌ NADP(+) + sn-glycerol 3-phosphate(2-) in the intracellular. sn-Glycerol-3-phosphate:NADP+ 2-oxidoreductase (EC 1.1.1.261, 1.1.1.94), encoded by Bxe_A4177 or MetaCyc_GJII_290_MONOMER.
- H(+) + sn-glycerol 3-phosphate(2-) + FAD ⇌ H(+) + FADH2 + glycerone phosphate in the intracellular. sn-Glycerol-3-phosphate:(acceptor) 2-oxidoreductase (EC 1.1.5.3, 1.1.99.5), encoded by Bxe_A0639.
- H2O + 3-(3-sn-phosphatidyl)-sn-glycerol 1-phosphate ⇌ sn-glycerol 3-phosphate(2-) + phosphate in the intracellular. Phosphatidylglycerophosphate phosphohydrolase (EC 3.1.3.27), encoded by Bxe_A0555 or MetaCyc_GJII_3995_MONOMER.
- H2O + L-alpha-glycerophosphocholine ⇌ H(+) + sn-glycerol 3-phosphate(2-) + choline in the intracellular. sn-Glycero-3-phosphocholine glycerophosphohydrolase (EC 3.1.4.2, 3.1.4.46), encoded by Bxe_A0449 or Bxe_A4202.
- H(+) + CMP + 3-(3-sn-phosphatidyl)-sn-glycerol 1-phosphate ⇌ a CDP-diacylglycerol + sn-glycerol 3-phosphate(2-) in the intracellular. CDP-diacylglycerol:sn-glycerol-3-phosphate 3-phosphatidyltransferase (EC 2.7.8.5), encoded by Bxe_A1096 or MetaCyc_GJII_3446_MONOMER.
- H(+) + CMP + a cardiolipin ⇌ a CDP-diacylglycerol + sn-glycerol 3-phosphate(2-) in the intracellular. CDP-diacylglycerol:phosphatidylglycerol 3-phosphatidyltransferase (EC 2.7.8.-, 2.7.8.5), encoded by Bxe_A1666 or Bxe_A4041 or Bxe_B0786 or MetaCyc_GJII_6865_MONOMER or MetaCyc_GJII_2861_MONOMER.
- alditol + a cardiolipin ⇌ 2 sn-glycerol 3-phosphate(2-) in the intracellular. R07390 (EC 2.7.8.-), encoded by Bxe_A1666 or Bxe_A4041 or Bxe_B0786 or MetaCyc_GJII_6865_MONOMER or MetaCyc_GJII_2861_MONOMER.